Exchange and demand reactions in Lacticaseibacillus rhamnosus
Subsystem of Lactobacillus rhamnosus 51B (Tjmoutinho/Lactobacillus), a genome-scale metabolic model of Lacticaseibacillus rhamnosus. It holds 106 reactions.

Boundary reactions, extracellular, both ways: H+; L-methionine R-oxide; Pb; Glycine; L-alanylglycine; ala-L-Thr-L; ala-L-glu-L; Salicin; Cd2+; GLUM; D-Fructose; Glycerol-3-phosphate; H2O; Cu2+; D-Mannitol; Cys-Gly; GLCN; NH3; hexanesulfonate; Fe2+; Maltose; Glycerol; Gly-Met; Phosphate; L-Methionine; Choline sulfate; Zn2+; Choline; ala-L-asp-L; Sucrose; Melibiose; ethanesulfonate; Dulcose; Taurine; Gly-Phe; D-Serine; L-Serine; Xylose; D-Methionine; N-Acetyl-D-glucosamine; Butyro-betaine; Gly-Cys; Ursin; LACT; XAN; Gly-Gln; Riboflavin; Amylotriose; Sorbitol; D-Alanine; Mg; D-Mannose; Thyminose; Isethionate; butanesulfonate; L-Lysine; BET; Gly-Tyr; fe3; Na+; Mn2+; Co2+; ARSENOBETAINE; L-Methionine S-oxide; Hg2+; Ala-Leu; L-Cysteate; gly-asp-L; D-Glucose; MOPS; TRHL; D-Ribose; crotonobetaine; Sulfoacetate; gly-pro-L; Maltohexaose; Gly-Leu; O2; gly-glu-L; methanesulfonate; Ala-Gln; Uracil; L-Glutamine; met-L-ala-L; gly-asn-L; K+; Ala-His; Thiamin; CELB; L-Inositol; CO2; Folate; Ca2+; PAN; L-Arginine; Spermidine; Menaquinone 7; ocdca; Cl-; L-Valine; Heme; L-Isoleucine; Sulfate; L-Tryptophan; Nicotinamide ribonucleotide.
Boundary reactions, cytosol, both ways: Biomass.